Sulfur cycle - Paenibacillus amylolyticus
KEGG pathway pamy01320
Organism: Paenibacillus amylolyticus (Prokaryotes > Bacteria > Bacilli > Paenibacillus)
Projected from a reference pathway through KEGG orthologs, so not all of it need apply to this organism.
Class: Pathway map

## Reactions
  3'-Phosphoadenylyl sulfate => Sulfite. Thioredoxin + 3'-Phosphoadenylyl sulfate <=> Thioredoxin disulfide + Sulfite + Adenosine 3',5'-bisphosphate (R02021, EC 1.8.4.8). Catalysed by phosphoadenosine phosphosulfate reductase: V6668_26650.
  Hydrogen sulfide => L-Cysteine. O-Acetyl-L-serine + Hydrogen sulfide <=> L-Cysteine + Acetate (R00897, EC 2.5.1.47). Catalysed by cysteine synthase: cysK (P9222_04970), cysK (P9222_16635).

## Modules complete in this genome
  Cysteine biosynthesis, serine => cysteine (M00021)
